Organism: Rattus norvegicus
Category: Metabolic

## Reactions and transport
1. NADH + Dihydroxyacetone phosphate + Hydrogen Ion => NAD + Glycerol 3-phosphate; catalyst: Glycerol-3-phosphate dehydrogenase [NAD(+)], cytoplasmic (Gpd1l)
2. Heneicosanoyl-CoA + Glycerol 3-phosphate => Coenzyme A + LPA(21:0/0:0); catalyst: Glycerol-3-phosphate acyltransferase 2, mitochondrial (Gpat2)
3. Transport: LPA(21:0/0:0) [Mitochondrial Outer Membrane] => LPA(21:0/0:0) [Endoplasmic Reticulum Membrane]
4. LPA(21:0/0:0) + Octanoyl-CoA => Coenzyme A + PA(21:0/8:0); catalyst: 1-acylglycerol-3-phosphate O-acyltransferase 1
5. Water + PA(21:0/8:0) => DG(21:0/8:0/0:0) + Phosphate; catalyst: Lipin 2
6. Anteisoheneicosanoyl-CoA + DG(21:0/8:0/0:0) => Coenzyme A + TG(21:0/8:0/a-21:0); catalyst: Diacylglycerol O-acyltransferase (Dgat1)

## Linked pathways
Glycolysis via Dihydroxyacetone phosphate

## Proteins
Glycerol-3-phosphate dehydrogenase [NAD(+)] (Gpd1l, D3ZAP9); Glycerol-3-phosphate acyltransferase 2, mitochondrial (Gpat2, D3ZI76); 1-acylglycerol-3-phosphate O-acyltransferase 1; Lipin 2; Diacylglycerol O-acyltransferase 1 (Dgat1, Q9ERM3)

## Metabolites
Anteisoheneicosanoyl-CoA; Coenzyme A; DG(21:0/8:0/0:0); Dihydroxyacetone phosphate; Glycerol 3-phosphate; Heneicosanoyl-CoA; Hydrogen Ion; LPA(21:0/0:0); NAD; NADH; Octanoyl-CoA; PA(21:0/8:0); Phosphate; TG(21:0/8:0/a-21:0); Water

## Description
A triglyceride (TG, triacylglycerol, TAG, or triacylglyceride) is an ester derived from glycerol and three fatty acids. Triglycerides are the main constituents of body fat in humans and other animals, as well as vegetable fat. They are also present in the blood to enable the bidirectional transference of adipose fat and blood glucose from the liver, and are a major component of human skin oils (Wikipedia). De novo biosynthesis of triglycerides is also known as the phosphatidic acid pathway, and it is mainly associated with the liver and adipose tissue. All membrane-localized enzymes are coloured dark green in the image. First, dihydroxyacetone phosphate (or glycerone phosphate) from glycolysis is used by the cytosolic enzyme glycerol-3-phosphate dehydrogenase [NAD(+)] to synthesize sn-glycerol 3-phosphate. Second, the mitochondrial outer membrane enzyme glycerol-3-phosphate acyltransferase esterifies an acyl-group to the sn-1 position of sn-glycerol 3-phosphate to form 1-acyl-sn-glycerol 3-phosphate (lysophosphatidic acid or LPA). The next three steps are localized to the endoplasmic reticulum membrane. The enzyme 1-acyl-sn-glycerol-3-phosphate acyltransferase converts LPA into phosphatidic acid (1,2-diacyl-sn-glycerol 3-phosphate) by esterifying an acyl-group to the sn-2 position of the glycerol backbone. Next, magnesium-dependent phosphatidate phosphatase catalyzes the conversion of phosphatidic acid into diacylglycerol. Last, the enzyme diacylglycerol O-acyltransferase synthesizes triacylglycerol from diacylglycerol and a fatty acyl-CoA.

Pathway: De Novo Triacylglycerol Biosynthesis TG(21:0/8:0/a-21:0) (SMP0105886, PW106927)